Putative Transporters in Bordetella genomosp 13 AU7206
Subsystem of EMBL GEMs Bordetella genomosp 13 AU7206, a genome-scale metabolic model of Bordetella genomosp 13 AU7206. It holds 3 reactions.
The model file names no subsystems; reactions are grouped by the subsystem or pathway that their identifiers have in BiGG, VMH, KEGG or MetaCyc, so a group may be only a fragment of its pathway.

- D-Galactarate [extracellular space] + H+ [extracellular space] ⇌ D-Galactarate [cytosol] + H+ [cytosol]. D-galactarte transport via proton symport, reversible, no gene assigned.
- D-Glucarate [extracellular space] + H+ [extracellular space] ⇌ D-Glucarate [cytosol] + H+ [cytosol]. D-glucarate transport via proton symport, reversible, no gene assigned.
- 3-hydroxycinnamic acid [extracellular space] + H+ [extracellular space] ⇌ 3-hydroxycinnamic acid [cytosol] + H+ [cytosol]. 3-hydroxycinnamic acid transport via proton symport, reversible, no gene assigned.